Carotenoid biosynthesis in Staphylococcus aureus 08BA02176
Subsystem of 1229492.3 (emmamglass/PATHGENN), a genome-scale metabolic model of Staphylococcus aureus 08BA02176. It holds 3 reactions and 2 genes.
The model file names no subsystems; reactions are grouped by the subsystem or pathway that their identifiers have in BiGG, VMH, KEGG or MetaCyc, so a group may be only a fragment of its pathway.
Gene identifiers with a prefix, such as sug:SAPIG2613, appear to be sequence matches in KEGG and can belong to other species.

reaction | equation | compartment | EC | gene rule | PMID
Presqualene-Diphosphate Diphosphate-Lyase (15-Cis-4,4'-Diapophytoene-Forming) | Presqualene diphosphate -> PPi + H+ + Dehydrosqualene | cytosol | 2.5.1.96 | sug:SAPIG2613 | -
4,4'-Diapophytoene:Fad Oxidoreductase | Dehydrosqualene -> 4,4'-Diaponeurosporene + 6 H+ | cytosol | 1.3.8.2 | sud:ST398NM01_2612 | -
4,4'-Diapophytoene:Fad Oxidoreductase | FADH2 + (4E,6E,8E,10E,12E,14E,16E,18E,20E)-2,6,10,15,19,23-hexamethyltetracosa-2,4,6,8,10,12,14,16,18,20,22-undecaene -> 4,4'-Diaponeurosporene + FAD | cytosol | 1.3.8.2 | sud:ST398NM01_2612 | -

Genes: sug:SAPIG2613, sud:ST398NM01_2612